556325.0 (lanl/friendlyNets): Synthesis and degradation of ketone bodies
Organism: Neomicrococcus aestuarii
3 reactions and 4 genes.
The model file names no subsystems; reactions are grouped by the subsystem or pathway that their identifiers have in BiGG, VMH, KEGG or MetaCyc, so a group may be only a fragment of its pathway.

1. (R)-3-Hydroxybutanoate:NAD+ oxidoreductase, EC 1.1.1.30
   (R)-3-Hydroxybutanoate + NAD ⇌ NADH + H+ + Acetoacetate  (cytosol)
   Genes: WP_071893300.1

2. succinyl-CoA:acetoacetate CoA-transferase, EC 2.8.3.5
   Succinyl-CoA + Acetoacetate ⇌ Succinate + Acetoacetyl-CoA  (cytosol)
   Genes: WP_198154300.1 or WP_071893301.1

3. (S)-3-hydroxy-3-methylglutaryl-CoA acetoacetate-lyase (acetyl-CoA-forming), EC 4.1.3.4
   HMG-CoA ⇌ Acetyl-CoA + Acetoacetate  (cytosol)
   Genes: WP_071893837.1

Genes: WP_198154300.1, WP_071893301.1, WP_071893300.1, WP_071893837.1